One subsystem of EMBL GEMs Pseudomonas putida PA14H7, a genome-scale metabolic model of Pseudomonas putida PA14H7: 42 reactions and 33 genes.
The model file names no subsystems; reactions are grouped by the subsystem or pathway that their identifiers have in BiGG, VMH, KEGG or MetaCyc, so a group may be only a fragment of its pathway.

reaction | equation | compartment | EC | gene rule | PMID
4 aminobutyrate reversible transport in via proton symport | 4-Aminobutanoate [extracellular space] + H+ [extracellular space] <=> 4-Aminobutanoate [cytosol] + H+ [cytosol] | several | - | WP_038998283.1 | -
Acetoacetate transport via proton symport | Acetoacetate [extracellular space] + H+ [extracellular space] <=> Acetoacetate [cytosol] + H+ [cytosol] | several | - | WP_038994786.1 | -
Acetaldehyde reversible transport | Acetaldehyde [extracellular space] <=> Acetaldehyde [cytosol] | several | - | none (spontaneous) | -
Adenine transport in via proton symport | Adenine [extracellular space] + H+ [extracellular space] => Adenine [cytosol] + H+ [cytosol] | several | - | WP_038996017.1 | -
2 oxoglutarate reversible transport via symport | 2-Oxoglutarate [extracellular space] + H+ [extracellular space] <=> 2-Oxoglutarate [cytosol] + H+ [cytosol] | several | - | WP_038995853.1 | -
L alanine reversible transport via proton symport | L-Alanine [extracellular space] + H+ [extracellular space] <=> L-Alanine [cytosol] + H+ [cytosol] | several | - | WP_038997970.1 or WP_038998510.1 or WP_095162055.1 | -
L arganine reversible transport via proton symport | L-Arginine [extracellular space] + H+ [extracellular space] => L-Arginine [cytosol] + H+ [cytosol] | several | - | WP_038995450.1 or WP_038995652.1 | -
ARGtiDF | L-Arginine [extracellular space] <=> L-Arginine [cytosol] | several | - | WP_038995652.1 | -
Aspartate transport via proton symport (2 H) | L-Aspartate [extracellular space] + 2 H+ [extracellular space] => L-Aspartate [cytosol] + 2 H+ [cytosol] | several | - | WP_038994418.1 | -
Butyrate transport via proton symport, reversible | Butyrate (n-C4:0) [extracellular space] + H+ [extracellular space] <=> Butyrate (n-C4:0) [cytosol] + H+ [cytosol] | several | - | WP_038994786.1 | -
Benzoate transport (diffusion) | Benzoate [extracellular space] <=> Benzoate [cytosol] | several | - | none (spontaneous) | -
Lysine/Cadaverine antiporter | 1,5-Diaminopentane [cytosol] + H+ [extracellular space] + L-Lysine [extracellular space] => H+ [cytosol] + L-Lysine [cytosol] + 1,5-Diaminopentane [extracellular space] | several | - | - | -
LYStiDF | L-Lysine [extracellular space] <=> L-Lysine [cytosol] | several | - | WP_038995652.1 | -
Choline transport via proton symport | Choline [extracellular space] + H+ [extracellular space] <=> Choline [cytosol] + H+ [cytosol] | several | - | WP_038998172.1 | -
CO2 transporter via diffusion | CO2 [extracellular space] <=> CO2 [cytosol] | several | - | none (spontaneous) | -
Deoxyadenosine transport in via proton symport | Deoxyadenosine [extracellular space] + H+ [extracellular space] => Deoxyadenosine [cytosol] + H+ [cytosol] | several | - | WP_038995876.1 | -
Fumarate transport via proton symport (2 H) | Fumarate [extracellular space] + 2 H+ [extracellular space] => Fumarate [cytosol] + 2 H+ [cytosol] | several | - | WP_038994418.1 | -
Glycine reversible transport via proton symport | Glycine [extracellular space] + H+ [extracellular space] <=> Glycine [cytosol] + H+ [cytosol] | several | - | WP_038997970.1 or WP_095162055.1 | -
Guanosine transport in via proton symport | Guanosine [extracellular space] + H+ [extracellular space] => Guanosine [cytosol] + H+ [cytosol] | several | - | WP_038995876.1 | -
Guanine reversible transport via proton symport | Guanine [extracellular space] + H+ [extracellular space] => Guanine [cytosol] + H+ [cytosol] | several | - | WP_038996017.1 | -
H2O transport via diffusion | H2O [extracellular space] <=> H2O [cytosol] | several | - | WP_038996290.1 (can also be spontaneous) | -
H2St | Hydrogen sulfide [extracellular space] <=> Hydrogen sulfide [cytosol] | several | - | none (spontaneous) | -
Potassium reversible transport  via proton symport | H+ [extracellular space] + Potassium [extracellular space] => H+ [cytosol] + Potassium [cytosol] | several | - | WP_038994295.1 or WP_038995279.1 or WP_038996481.1 | -
Lactose transport via proton symport | H+ [extracellular space] + Lactose [extracellular space] <=> H+ [cytosol] + Lactose [cytosol] | several | - | - | -
L lactate reversible transport via proton symport | H+ [extracellular space] + L-Lactate [extracellular space] <=> H+ [cytosol] + L-Lactate [cytosol] | several | - | WP_038996586.1 | -
Malate transport via proton symport (2 H) | 2 H+ [extracellular space] + L-Malate [extracellular space] => 2 H+ [cytosol] + L-Malate [cytosol] | several | - | WP_038994418.1 | -
Sodium proton antiporter  HNA is 11 | Sodium [cytosol] + H+ [extracellular space] => H+ [cytosol] + Sodium [extracellular space] | several | - | WP_038996127.1 or WP_038996130.1 or WP_038996131.1 or WP_038996132.1 or WP_038996749.1 or WP_038997326.1 or WP_038997603.1 | -
Sodium proton antiporter (H:NA is 1.5) | 2 Sodium [cytosol] + 3 H+ [extracellular space] => 3 H+ [cytosol] + 2 Sodium [extracellular space] | several | - | WP_038996104.1 | -
Ammonia reversible transport | Ammonium [extracellular space] <=> Ammonium [cytosol] | several | - | none (spontaneous) | -
NO transport (diffusion) | Nitric oxide [extracellular space] <=> Nitric oxide [cytosol] | several | - | - | -
O2 transport  diffusion | O2 [extracellular space] <=> O2 [cytosol] | several | - | none (spontaneous) | -
Ornithine transport via diffusion | Ornithine [extracellular space] <=> Ornithine [cytosol] | several | - | WP_038995652.1 | -
Phosphate reversible transport via symport | H+ [extracellular space] + Phosphate [extracellular space] <=> H+ [cytosol] + Phosphate [cytosol] | several | - | WP_038998947.1 | -
L proline reversible transport via proton symport | H+ [extracellular space] + L-Proline [extracellular space] <=> H+ [cytosol] + L-Proline [cytosol] | several | - | WP_038994956.1 or WP_038996506.1 or WP_038999072.1 | -
Pyruvate transport in via proton symport | H+ [extracellular space] + Pyruvate [extracellular space] <=> H+ [cytosol] + Pyruvate [cytosol] | several | - | WP_038996586.1 | -
SO4t4 2 | 2 Sodium [extracellular space] + Sulfate [extracellular space] => 2 Sodium [cytosol] + Sulfate [cytosol] | several | - | WP_038994618.1 | -
Spermidine transport out via proton antiport | Spermidine [cytosol] + H+ [extracellular space] => H+ [cytosol] + Spermidine [extracellular space] | several | - | WP_038998492.1 | -
Succinate transport via proton symport (2 H) | 2 H+ [extracellular space] + Succinate [extracellular space] => 2 H+ [cytosol] + Succinate [cytosol] | several | - | WP_038994418.1 | -
Succinate transport via proton symport | H+ [extracellular space] + Succinate [extracellular space] <=> H+ [cytosol] + Succinate [cytosol] | several | - | WP_038995853.1 | -
Uracil transport via facilated diffusion | Uracil [extracellular space] <=> Uracil [cytosol] | several | - | WP_038997158.1 | -
Urea transport via facilitate diffusion | Urea [extracellular space] <=> Urea [cytosol] | several | - | WP_038996311.1 | -
Xanthosine transport in via proton symport | H+ [extracellular space] + Xanthosine [extracellular space] <=> H+ [cytosol] + Xanthosine [cytosol] | several | - | WP_038995876.1 | -

Subsystem: Transport, extracellular